Skeletal Muscle ['T3(81437)'] (ACabbia/tissueModels-distance): Fructose and mannose metabolism
Organism: an organism or community that the file does not name
12 reactions and 17 genes.
The model file names no subsystems; reactions are grouped by the subsystem or pathway that their identifiers have in BiGG, VMH, KEGG or MetaCyc, so a group may be only a fragment of its pathway.

1. Fucokinase, EC 2.7.1.52
   ATP(4-) + L-fucose -> ADP(3-) + L-fucopyranose 1-phosphate + H+  (cytoplasm)
   Genes: HGNC:29500

2. fucose-1-phosphate guanylyltransferase, EC 2.7.7.30
   L-fucopyranose 1-phosphate + GTP(4-) + H+ <-> GDP-L-fucose(2-) + diphosphate(3-)  (cytoplasm)
   Genes: HGNC:19661 or HGNC:3825

3. GDP-L-fucose synthase, EC 1.1.1.271
   GDP-4-dehydro-6-deoxy-alpha-D-mannose(2-) + H+ + NADPH(4-) -> GDP-L-fucose(2-) + NADP(3-)  (cytoplasm)
   Genes: HGNC:12390

4. aldose reductase, EC 1.1.1.19, 1.1.1.2, 1.1.1.21
   D-glucopyranose + H+ + NADPH(4-) -> NADP(3-) + sorbitol  (cytoplasm)
   Genes: HGNC:380 or HGNC:381 or HGNC:389

5. sorbitol dehydrogenase, EC 1.1.1.14, 1.1.1.15
   NAD(1-) + sorbitol -> D-fructose + H+ + NADH(2-)  (cytoplasm)
   Genes: HGNC:11184

6. Glycolysis / Glyconeogenesis EC:2.7.1.1
   D-fructose + ITP(3-) -> D-fructose 6-phosphate(2-) + H+ + IDP(3-)  (cytoplasm)
   Genes: HGNC:4922 or HGNC:4923 or HGNC:4925

7. 6-phosphofructo-2-kinase, EC 2.7.1.105
   ATP(4-) + D-fructose 6-phosphate(2-) -> ADP(3-) + beta-D-fructofuranose 2,6-bisphosphate(4-) + H+  (cytoplasm)
   Genes: HGNC:8872 or HGNC:8873 or HGNC:8874 or HGNC:8875

8. Fructose-2,6-bisphosphate 2-phosphatase, EC 3.1.3.46
   beta-D-fructofuranose 2,6-bisphosphate(4-) + H2O -> D-fructose 6-phosphate(2-) + phosphate  (cytoplasm)
   Genes: HGNC:3606 or HGNC:3607 or HGNC:8872 or HGNC:8873 or HGNC:8874 or HGNC:8875

9. Glycolysis / Glyconeogenesis EC:2.7.1.1
   dATP(4-) + D-fructose -> dADP(3-) + D-fructose 6-phosphate(2-) + H+  (cytoplasm)
   Genes: HGNC:4922 or HGNC:4923 or HGNC:4925

10. triokinase, EC 2.7.1.28
   ATP(4-) + D-glyceraldehyde -> ADP(3-) + glyceraldehyde 3-phosphate(2-) + H+  (cytoplasm)

11. Glycolysis / Glyconeogenesis EC:2.7.1.1
   ITP(3-) + D-mannose -> H+ + IDP(3-) + D-mannose 6-phosphate  (cytoplasm)
   Genes: HGNC:4922 or HGNC:4923 or HGNC:4925

12. Glycolysis / Glyconeogenesis EC:2.7.1.1
   dATP(4-) + D-mannose -> dADP(3-) + H+ + D-mannose 6-phosphate  (cytoplasm)
   Genes: HGNC:4922 or HGNC:4923 or HGNC:4925